One subsystem of AGORA2 Acinetobacter haemolyticus TG21157, a genome-scale metabolic model of Acinetobacter haemolyticus TG21157, version 2.01: 24 reactions and 29 genes.

reaction | equation | compartment | EC | gene rule | PMID
Methyltransferase | 5 Methyltetrahydropteroyltri L glutamate + S-Adenosyl-L-homocysteine + H+ <-> S-Adenosyl-L-methionine + Tetrahydropteroyltri L glutamate | cytosol | 2.1.1.- | B795_RS0109690 or WP_005092507.1 | -
S-adenosyl-L-methionine:S-adenosyl-L-methionine 3-amino-3-carboxypropyltransferase | 3 S-Adenosyl-L-methionine <-> 3 5-Methylthioadenosine + 4 H+ + Nicotianamine | cytosol | - | B795_RS0107495 | -
Adenosylhomocysteinase | S-Adenosyl-L-homocysteine + H2O <-> Adenosine + L-homocysteine | cytosol | 3.3.1.1 | (ahcY or B795_RS0110610) or WP_005089792.1 | -
O-Acetyl-L-homoserine acetate-lyase | O-Acetyl-L-homoserine + Reduced thioredoxin + thiosulfate(2-) <-> Acetate + H+ + L-homocysteine + Sulfite + Oxidized thioredoxin | cytosol | 2.5.1.49 | B795_RS0106450 or B795_RS0100465 | -
cysteine synthase (Thiosulfate) | O-Acetyl-L-serine + Reduced thioredoxin + thiosulfate(2-) <-> Acetate + L-cysteine + H+ + Sulfite + Oxidized thioredoxin | cytosol | 2.5.1.47 | B795_RS0107495 | -
Cysteine Desulfhydrase | L-cysteine + H2O -> Hydrogen sulfide + Ammonium + Pyruvate | cytosol | 4.4.1.1 | WP_005088324.1 or B795_RS0115685 | -
O-acetylhomoserine (thiol)-lyase | O-Acetyl-L-homoserine + Hydrogen sulfide -> Acetate + H+ + L-homocysteine | cytosol | 2.5.1.49 | 1221299.3.1231.peg or 1221299.3.90.peg | -
Cystathionine Beta-Synthase | L-homocysteine + L-serine -> L-cystathionine + H2O | cytosol | 4.2.1.22 | 1221299.3.1309_7.peg or 1221299.3.1431_5.peg | -
cystathionine b-lyase | L-cystathionine + H2O -> L-homocysteine + Ammonium + Pyruvate | cytosol | 4.4.1.8 | 1221299.3.3034_18.peg | -
Methionine Synthase | 5-Methyltetrahydrofolate + L-homocysteine -> H+ + L-methionine + 5,6,7,8-Tetrahydrofolate | cytosol | 2.1.1.13 | 1221299.3.1107.peg | -
Methionine Adenosyltransferase | ATP + H2O + L-methionine -> S-Adenosyl-L-methionine + phosphate + Diphosphate | cytosol | 2.5.1.6 | B795_RS0116060 | -
L-methionine-S-oxide reductase, reversible | L-Methionine Sulfoxide + Reduced thioredoxin <-> H2O + L-methionine + Oxidized thioredoxin | cytosol | 1.8.4.13, 1.8.4.14 | B795_RS0103070 | -
5 methyltetrahydropteroyltriglutamate homocysteine S methyltransferase | 5 Methyltetrahydropteroyltri L glutamate + L-homocysteine -> L-methionine + Tetrahydropteroyltri L glutamate | cytosol | 2.1.1.14 | 1221299.3.1855_18.peg | -
3-sulfolactate bisulfite-lyase | 3-Sulfolactate <-> H+ + Pyruvate + Sulfite | cytosol | - | gloA or B795_RS0114635 | -
3-Mercaptopyruvate:Cyanide Sulfurtransferase | 3-mercaptopyruvate + Sulfite -> Pyruvate + thiosulfate(2-) | cytosol | 2.8.1.2 | B795_RS0108970 | -
cysteine synthase | O-Acetyl-L-serine + Hydrogen sulfide -> Acetate + L-cysteine + H+ | cytosol | 2.5.1.47 | 1221299.3.1309_7.peg or 1221299.3.1431_5.peg | -
O-succinylhomoserine lyase (H2S), irreversible | Hydrogen sulfide + O-Succinyl-L-homoserine -> H+ + L-homocysteine + Succinate | cytosol | 4.2.99.9 | B795_RS0100465 or B795_RS0106450 or WP_008941429.1 | -
S-adenosylhomocysteine nucleosidase reversible | S-Adenosyl-L-homocysteine + H2O <-> Adenine + S-Ribosyl-L-homocysteine | cytosol | 3.2.2.9 | B795_RS0108350 and B795_RS0108350 | -
homoserine O-trans-acetylase | Acetyl-CoA + L-homoserine <-> O-Acetyl-L-homoserine + CoA | cytosol | 2.3.1.31 | 1221299.3.638.peg | -
3-Mercaptopyruvate Sulfurtransferase | hydrogen cyanide + 3-mercaptopyruvate -> H+ + Pyruvate + thiocyanate | cytosol | 2.8.1.2 | B795_RS0108970 | -
RE3009C | Phosphoadenosine phosphosulfate + Reduced thioredoxin -> 2 H+ + adenosine 3,5-bismonophosphate(4-) + Sulfite + Oxidized thioredoxin | cytosol | - | B795_RS0107005 and B795_RS0107005 | -
Serine acetyltransferase (EC 2.3.1.30) | Acetyl-CoA + L-serine -> O-Acetyl-L-serine + CoA | cytosol | 2.3.1.30 | 1221299.3.2277_1.peg | -
2-keto-4-methylthiobutyrate transamination | 2-keto-4-methylthiobutyrate + L-glutamate -> 2-Oxoglutarate + L-methionine | cytosol | 2.6.1.5, 2.6.1.57 | B795_RS0100160 | -
L-Serine Ammonia-Lyase Ec:4.3.1.17 | L-serine -> Ammonium + Pyruvate | cytosol | 4.3.1.17 | B795_RS0110940 and B795_RS0110940 | -

Subsystem: Methionine and cysteine metabolism